Fatty acid synthesis in Bacteroides thetaiotaomicron (part 1 of 2)
Subsystem of Bacteroides_thetaiotaomicron_VPI_5482.mat&Lactobacillus_plantarum_JDM1.mat (Aruldoss-Immanuel/Community_model), a genome-scale metabolic model of Bacteroides thetaiotaomicron. It holds 223 reactions and 22 genes.

- 2-methylpropionyl-ACP,isobutyryl-ACP + H+ + Malonyl-[acyl-carrier protein] => 4-methyl-3-oxo-pentanoyl-ACP + acyl carrier protein + CO2 in the c org1. 2-methylpropionyl-ACPmalonyl-[acyl-carrier-protein] C-acyltransferase (decarboxylating), encoded by (6666666.58896.peg.134_org1 or 6666666.58896.peg.4088_org1) and 6666666.58896.peg.3589_org1.
- 4-methyl-3-oxo-pentanoyl-ACP + H+ + NADPH <=> 4-methyl-3-hydroxy-pentanoyl-ACP + NADP+ in the c org1. 4-methyl-3-oxo-pentanoyl-ACPNADP+ oxidoreductase, encoded by 6666666.58896.peg.2043_org1 or 6666666.58896.peg.4021_org1 or 6666666.58896.peg.1024_org1 or 6666666.58896.peg.2546_org1.
- 4-methyl-3-hydroxy-pentanoyl-ACP => 4-methyl-trans-pent-2-enoyl-ACP + H2O in the c org1. 4-methyl-3-hydroxy-pentanoyl-ACP hydro-lyase, encoded by 6666666.58896.peg.4486_org1.
- 4-methyl-trans-pent-2-enoyl-ACP + H+ + NADH => 4-methyl-pentanoyl-ACP + NAD+ in the c org1. 4-methyl-trans-pent-2-enoyl-ACPNAD+ oxidoreductase (A-specific), encoded by 6666666.58896.peg.4469_org1.
- 4-methyl-pentanoyl-ACP + H+ + Malonyl-[acyl-carrier protein] => 6-methyl-3-oxo-heptanoyl-ACP + acyl carrier protein + CO2 in the c org1. 4-methyl-pentanoyl-ACPmalonyl-[acyl-carrier-protein] C-acyltransferase (decarboxylating), encoded by (6666666.58896.peg.134_org1 or 6666666.58896.peg.4088_org1) and 6666666.58896.peg.3589_org1.
- 6-methyl-3-oxo-heptanoyl-ACP + H+ + NADPH <=> 6-methyl-3-hydroxy-heptanoyl-ACP + NADP+ in the c org1. 6-methyl-3-oxo-heptanoyl-ACPNADP+ oxidoreductase, encoded by 6666666.58896.peg.2043_org1 or 6666666.58896.peg.4021_org1 or 6666666.58896.peg.1024_org1 or 6666666.58896.peg.2546_org1.
- 6-methyl-3-hydroxy-heptanoyl-ACP => 6-methyl-trans-hept-2-enoyl-ACP + H2O in the c org1. 6-methyl-3-hydroxy-heptanoyl-ACP hydro-lyase, encoded by 6666666.58896.peg.4486_org1.
- 6-methyl-trans-hept-2-enoyl-ACP + H+ + NADH => 6-methyl-heptanoyl-ACP + NAD+ in the c org1. 6-methyl-trans-hept-2-enoyl-ACPNAD+ oxidoreductase (A-specific), encoded by 6666666.58896.peg.4469_org1.
- 6-methyl-heptanoyl-ACP + H+ + Malonyl-[acyl-carrier protein] => 8-methyl-3-oxo-nonanoyl-ACP + acyl carrier protein + CO2 in the c org1. 6-methyl-heptanoyl-ACPmalonyl-[acyl-carrier-protein] C-acyltransferase (decarboxylating), encoded by (6666666.58896.peg.134_org1 or 6666666.58896.peg.4088_org1) and 6666666.58896.peg.3589_org1.
- 8-methyl-3-oxo-nonanoyl-ACP + H+ + NADPH <=> 8-methyl-3-hydroxy-nonanoyl-ACP + NADP+ in the c org1. 8-methyl-3-oxo-nonanoyl-ACPNADP+ oxidoreductase, encoded by 6666666.58896.peg.2043_org1 or 6666666.58896.peg.4021_org1 or 6666666.58896.peg.1024_org1 or 6666666.58896.peg.2546_org1.
- 8-methyl-3-hydroxy-nonanoyl-ACP => 8-methyl-trans-non-2-enoyl-ACP + H2O in the c org1. 8-methyl-3-hydroxy-nonanoyl-ACP hydro-lyase, encoded by 6666666.58896.peg.4486_org1.
- 8-methyl-trans-non-2-enoyl-ACP + H+ + NADH => 8-methyl-nonanoyl-ACP + NAD+ in the c org1. 8-methyl-trans-non-2-enoyl-ACPNAD+ oxidoreductase (A-specific), encoded by 6666666.58896.peg.4469_org1.
- 8-methyl-nonanoyl-ACP + H+ + Malonyl-[acyl-carrier protein] => 10-methyl-3-oxo-undecanoyl-ACP + acyl carrier protein + CO2 in the c org1. 8-methyl-nonanoyl-ACPmalonyl-[acyl-carrier-protein] C-acyltransferase (decarboxylating), encoded by (6666666.58896.peg.134_org1 or 6666666.58896.peg.4088_org1) and 6666666.58896.peg.3589_org1.
- 10-methyl-3-oxo-undecanoyl-ACP + H+ + NADPH <=> 10-methyl-3-hydroxy-undecanoyl-ACP + NADP+ in the c org1. 10-methyl-3-oxo-undecanoyl-ACPNADP+ oxidoreductase, encoded by 6666666.58896.peg.2043_org1 or 6666666.58896.peg.4021_org1 or 6666666.58896.peg.1024_org1 or 6666666.58896.peg.2546_org1.
- 10-methyl-3-hydroxy-undecanoyl-ACP => 10-methyl-trans-undec-2-enoyl-ACP + H2O in the c org1. 10-methyl-3-hydroxy-undecanoyl-ACP hydro-lyase, encoded by 6666666.58896.peg.4486_org1.
- 10-methyl-trans-undec-2-enoyl-ACP + H+ + NADH => 10-methyl-undecanoyl-ACP + NAD+ in the c org1. 10-methyl-trans-undec-2-enoyl-ACPNAD+ oxidoreductase (A-specific), encoded by 6666666.58896.peg.4469_org1.
- 10-methyl-undecanoyl-ACP + H+ + Malonyl-[acyl-carrier protein] => 12-methyl-3-oxo-tridecanoyl-ACP + acyl carrier protein + CO2 in the c org1. 10-methyl-undecanoyl-ACPmalonyl-[acyl-carrier-protein] C-acyltransferase (decarboxylating), encoded by (6666666.58896.peg.134_org1 or 6666666.58896.peg.4088_org1) and 6666666.58896.peg.3589_org1.
- 12-methyl-3-oxo-tridecanoyl-ACP + H+ + NADPH <=> 12-methyl-3-hydroxy-tridecanoyl-ACP + NADP+ in the c org1. 12-methyl-3-oxo-tridecanoyl-ACPNADP+ oxidoreductase, encoded by 6666666.58896.peg.2043_org1 or 6666666.58896.peg.4021_org1 or 6666666.58896.peg.1024_org1 or 6666666.58896.peg.2546_org1.
- 12-methyl-3-hydroxy-tridecanoyl-ACP => 12-methyl-trans-tridec-2-enoyl-ACP + H2O in the c org1. 12-methyl-3-hydroxy-tridecanoyl-ACP hydro-lyase, encoded by 6666666.58896.peg.4486_org1.
- 12-methyl-trans-tridec-2-enoyl-ACP + H+ + NADH => 12-methyl-tridecanoyl-ACP + NAD+ in the c org1. 12-methyl-trans-tridec-2-enoyl-ACPNAD+ oxidoreductase (A-specific), encoded by 6666666.58896.peg.4469_org1.
- 12-methyl-tridecanoyl-ACP + H+ + Malonyl-[acyl-carrier protein] => 14-methyl-3-oxo-pentadecanoyl-ACP + acyl carrier protein + CO2 in the c org1. 12-methyl-tridecanoyl-ACPmalonyl-[acyl-carrier-protein] C-acyltransferase (decarboxylating), encoded by (6666666.58896.peg.134_org1 or 6666666.58896.peg.4088_org1) and 6666666.58896.peg.3589_org1.
- 14-methyl-3-oxo-pentadecanoyl-ACP + H+ + NADPH <=> 14-methyl-3-hydroxy-pentadecanoyl-ACP + NADP+ in the c org1. 14-methyl-3-oxo-pentadecanoyl-ACPNADP+ oxidoreductase, encoded by 6666666.58896.peg.2043_org1 or 6666666.58896.peg.4021_org1 or 6666666.58896.peg.1024_org1 or 6666666.58896.peg.2546_org1.
- 14-methyl-3-hydroxy-pentadecanoyl-ACP => 14-methyl-trans-pentadec-2-enoyl-ACP + H2O in the c org1. 14-methyl-3-hydroxy-pentadecanoyl-ACP hydro-lyase, encoded by 6666666.58896.peg.4486_org1.
- 14-methyl-trans-pentadec-2-enoyl-ACP + H+ + NADH => 14-methyl-pentadecanoyl-ACP + NAD+ in the c org1. 14-methyl-trans-pentadec-2-enoyl-ACPNAD+ oxidoreductase (A-specific), encoded by 6666666.58896.peg.4469_org1.
- acyl carrier protein + ATP + laurate => AMP + Dodecanoyl-ACP (n-C12:0ACP) + Diphosphate in the c org1. acyl-[acyl-carrier-protein] synthetase  (n-C12:0), no gene assigned.
- Dodecanoyl-ACP (n-C12:0ACP) + H+ + Malonyl-[acyl-carrier protein] => 3-Oxotetradecanoyl-[acyl-carrier protein] + acyl carrier protein + CO2 in the c org1. 3-oxoacyl-[acyl-carrier-protein] synthase (n-C14:0), encoded by (6666666.58896.peg.134_org1 or 6666666.58896.peg.4088_org1) and 6666666.58896.peg.3589_org1.
- 3-Oxotetradecanoyl-[acyl-carrier protein] + H+ + NADPH <=> (R)-3-Hydroxytetradecanoyl-[acyl-carrier protein] + NADP+ in the c org1. 3-oxoacyl-[acyl-carrier-protein] reductase (n-C14:0), encoded by 6666666.58896.peg.2043_org1 or 6666666.58896.peg.4021_org1 or 6666666.58896.peg.1024_org1 or 6666666.58896.peg.2546_org1.
- (R)-3-Hydroxytetradecanoyl-[acyl-carrier protein] => H2O + trans-Tetradec-2-enoyl-[acyl-carrier protein] in the c org1. 3-hydroxyacyl-[acyl-carrier-protein] dehydratase (n-C14:0), encoded by 6666666.58896.peg.4486_org1.
- H+ + NADH + trans-Tetradec-2-enoyl-[acyl-carrier protein] => Myristoyl-ACP (n-C14:0ACP) + NAD+ in the c org1. enoyl-[acyl-carrier-protein] reductase (NADH) (n-C14:0), encoded by 6666666.58896.peg.4469_org1.
- H+ + Malonyl-[acyl-carrier protein] + Myristoyl-ACP (n-C14:0ACP) => 3-Oxohexadecanoyl-[acyl-carrier protein] + acyl carrier protein + CO2 in the c org1. 3-oxoacyl-[acyl-carrier-protein] synthase (n-C16:0), encoded by (6666666.58896.peg.134_org1 or 6666666.58896.peg.4088_org1) and 6666666.58896.peg.3589_org1.
- 3-Oxohexadecanoyl-[acyl-carrier protein] + H+ + NADPH <=> R-3-hydroxypalmitoyl-[acyl-carrier protein] + NADP+ in the c org1. 3-oxoacyl-[acyl-carrier-protein] reductase (n-C16:0), encoded by 6666666.58896.peg.2043_org1 or 6666666.58896.peg.4021_org1 or 6666666.58896.peg.1024_org1 or 6666666.58896.peg.2546_org1.
- R-3-hydroxypalmitoyl-[acyl-carrier protein] => H2O + trans-Hexadec-2-enoyl-[acyl-carrier protein] in the c org1. 3-hydroxyacyl-[acyl-carrier-protein] dehydratase (n-C16:0), encoded by 6666666.58896.peg.4486_org1.
- H+ + NADH + trans-Hexadec-2-enoyl-[acyl-carrier protein] => NAD+ + Palmitoyl-ACP (n-C16:0ACP) in the c org1. enoyl-[acyl-carrier-protein] reductase (NADH) (n-C16:0), encoded by 6666666.58896.peg.4469_org1.
- H+ + Malonyl-[acyl-carrier protein] + Palmitoyl-ACP (n-C16:0ACP) => 3-Oxooctadecanoyl-[acyl-carrier protein] + acyl carrier protein + CO2 in the c org1. 3-oxoacyl-[acyl-carrier-protein] synthase (n-C18:0), encoded by (6666666.58896.peg.134_org1 or 6666666.58896.peg.4088_org1) and 6666666.58896.peg.3589_org1.
- 3-Oxooctadecanoyl-[acyl-carrier protein] + H+ + NADPH <=> (R)-3-Hydroxyoctadecanoyl-[acyl-carrier protein] + NADP+ in the c org1. 3-oxoacyl-[acyl-carrier-protein] reductase (n-C18:0), encoded by 6666666.58896.peg.2043_org1 or 6666666.58896.peg.4021_org1 or 6666666.58896.peg.1024_org1 or 6666666.58896.peg.2546_org1.
- (R)-3-Hydroxyoctadecanoyl-[acyl-carrier protein] => H2O + trans-octadec-2-enoyl-[acyl-carrier protein] in the c org1. 3-hydroxyacyl-[acyl-carrier-protein] dehydratase (n-C18:0), encoded by 6666666.58896.peg.4486_org1.
- H+ + NADH + trans-octadec-2-enoyl-[acyl-carrier protein] => NAD+ + Octadecanoyl-ACP (n-C18:0ACP) in the c org1. enoyl-[acyl-carrier-protein] reductase (NADH) (n-C18:0), encoded by 6666666.58896.peg.4469_org1.
- 2 H+ + Malonyl-[acyl-carrier protein] + Myristoyl-ACP (n-C14:0ACP) + NADPH => R-3-hydroxypalmitoyl-[acyl-carrier protein] + acyl carrier protein + CO2 + NADP+ in the c org1. 3-hydroxy-palmetoyl-ACP synthesis, no gene assigned.
- 3-methylbutanoyl-ACP,isovaleryl-ACP + H+ + Malonyl-[acyl-carrier protein] => 5-methyl-3-oxo-hexanoyl-ACP + acyl carrier protein + CO2 in the c org1. 3-methylbutanoyl-ACPmalonyl-[acyl-carrier-protein] C-acyltransferase (decarboxylating), encoded by (6666666.58896.peg.134_org1 or 6666666.58896.peg.4088_org1) and 6666666.58896.peg.3589_org1.
- 5-methyl-3-oxo-hexanoyl-ACP + H+ + NADPH <=> 5-methyl-3-hydroxy-hexanoyl-ACP + NADP+ in the c org1. 5-methyl-3-oxo-hexanoyl-ACPNADP+ oxidoreductase, encoded by 6666666.58896.peg.2043_org1 or 6666666.58896.peg.4021_org1 or 6666666.58896.peg.1024_org1 or 6666666.58896.peg.2546_org1.
- 5-methyl-3-hydroxy-hexanoyl-ACP => 5-methyl-trans-hex-2-enoyl-ACP + H2O in the c org1. 5-methyl-3-hydroxy-hexanoyl-ACP hydro-lyase, encoded by 6666666.58896.peg.4486_org1.
- 5-methyl-trans-hex-2-enoyl-ACP + H+ + NADH => 5-methyl-hexanoyl-ACP + NAD+ in the c org1. 5-methyl-trans-hex-2-enoyl-ACPNAD+ oxidoreductase (A-specific), encoded by 6666666.58896.peg.4469_org1.
- 5-methyl-hexanoyl-ACP + H+ + Malonyl-[acyl-carrier protein] => 7-methyl-3-oxo-octanoyl-ACP + acyl carrier protein + CO2 in the c org1. 5-methyl-hexanoyl-ACPmalonyl-[acyl-carrier-protein] C-acyltransferase (decarboxylating), encoded by (6666666.58896.peg.134_org1 or 6666666.58896.peg.4088_org1) and 6666666.58896.peg.3589_org1.
- 7-methyl-3-oxo-octanoyl-ACP + H+ + NADPH <=> 7-methyl-3-hydroxy-octanoyl-ACP + NADP+ in the c org1. 7-methyl-3-oxo-octanoyl-ACPNADP+ oxidoreductase, encoded by 6666666.58896.peg.2043_org1 or 6666666.58896.peg.4021_org1 or 6666666.58896.peg.1024_org1 or 6666666.58896.peg.2546_org1.
- 7-methyl-3-hydroxy-octanoyl-ACP => 7-methyl-trans-oct-2-enoyl-ACP + H2O in the c org1. 7-methyl-3-hydroxy-octanoyl-ACP hydro-lyase, encoded by 6666666.58896.peg.4486_org1.
- 7-methyl-trans-oct-2-enoyl-ACP + H+ + NADH => 7-methyl-octanoyl-ACP + NAD+ in the c org1. 7-methyl-trans-oct-2-enoyl-ACPNAD+ oxidoreductase (A-specific), encoded by 6666666.58896.peg.4469_org1.
- 7-methyl-octanoyl-ACP + H+ + Malonyl-[acyl-carrier protein] => 9-methyl-3-oxo-decanoyl-ACP + acyl carrier protein + CO2 in the c org1. 7-methyl-octanoyl-ACPmalonyl-[acyl-carrier-protein] C-acyltransferase (decarboxylating), encoded by (6666666.58896.peg.134_org1 or 6666666.58896.peg.4088_org1) and 6666666.58896.peg.3589_org1.
- 9-methyl-3-oxo-decanoyl-ACP + H+ + NADPH <=> 9-methyl-3-hydroxy-decanoyl-ACP + NADP+ in the c org1. 9-methyl-3-oxo-decanoyl-ACPNADP+ oxidoreductase, encoded by 6666666.58896.peg.2043_org1 or 6666666.58896.peg.4021_org1 or 6666666.58896.peg.1024_org1 or 6666666.58896.peg.2546_org1.
- 9-methyl-3-hydroxy-decanoyl-ACP => 9-methyl-trans-dec-2-enoyl-ACP + H2O in the c org1. 9-methyl-3-hydroxy-decanoyl-ACP hydro-lyase, encoded by 6666666.58896.peg.4486_org1.
- 9-methyl-trans-dec-2-enoyl-ACP + H+ + NADH => 9-methyl-decanoyl-ACP + NAD+ in the c org1. 9-methyl-trans-dec-2-enoyl-ACPNAD+ oxidoreductase (A-specific), encoded by 6666666.58896.peg.4469_org1.
- 9-methyl-decanoyl-ACP + H+ + Malonyl-[acyl-carrier protein] => 11-methyl-3-oxo-dodecanoyl-ACP + acyl carrier protein + CO2 in the c org1. 9-methyl-decanoyl-ACPmalonyl-[acyl-carrier-protein] C-acyltransferase (decarboxylating), encoded by (6666666.58896.peg.134_org1 or 6666666.58896.peg.4088_org1) and 6666666.58896.peg.3589_org1.
- 11-methyl-3-oxo-dodecanoyl-ACP + H+ + NADPH <=> 11-methyl-3-hydroxy-dodecanoyl-ACP + NADP+ in the c org1. 11-methyl-3-oxo-dodecanoyl-ACPNADP+ oxidoreductase, encoded by 6666666.58896.peg.2043_org1 or 6666666.58896.peg.4021_org1 or 6666666.58896.peg.1024_org1 or 6666666.58896.peg.2546_org1.
- 11-methyl-3-hydroxy-dodecanoyl-ACP => 11-methyl-trans-dodec-2-enoyl-ACP + H2O in the c org1. 11-methyl-3-hydroxy-dodecanoyl-ACP hydro-lyase, encoded by 6666666.58896.peg.4486_org1.
- 11-methyl-trans-dodec-2-enoyl-ACP + H+ + NADH => 11-methyl-dodecanoyl-ACP + NAD+ in the c org1. 11-methyl-trans-dodec-2-enoyl-ACPNAD+ oxidoreductase (A-specific), encoded by 6666666.58896.peg.4469_org1.
- 11-methyl-dodecanoyl-ACP + H+ + Malonyl-[acyl-carrier protein] => 13-methyl-3-oxo-tetra-decanoyl-ACP + acyl carrier protein + CO2 in the c org1. 11-methyl-dodecanoyl-ACPmalonyl-[acyl-carrier-protein] C-acyltransferase (decarboxylating), encoded by (6666666.58896.peg.134_org1 or 6666666.58896.peg.4088_org1) and 6666666.58896.peg.3589_org1.
- 13-methyl-3-oxo-tetra-decanoyl-ACP + H+ + NADPH <=> 13-methyl-3-hydroxy-tetra-decanoyl-ACP + NADP+ in the c org1. 13-methyl-3-oxo-tetra-decanoyl-ACPNADP+ oxidoreductase, encoded by 6666666.58896.peg.2043_org1 or 6666666.58896.peg.4021_org1 or 6666666.58896.peg.1024_org1 or 6666666.58896.peg.2546_org1.
- 13-methyl-3-hydroxy-tetra-decanoyl-ACP => 13-methyl-trans-tetra-dec-2-enoyl-ACP + H2O in the c org1. 13-methyl-3-hydroxy-tetra-decanoyl-ACP hydro-lyase, encoded by 6666666.58896.peg.4486_org1.
- 13-methyl-trans-tetra-dec-2-enoyl-ACP + H+ + NADH => 13-methyl-tetra-decanoyl-ACP + NAD+ in the c org1. 13-methyl-trans-tetra-dec-2-enoyl-ACPNAD+ oxidoreductase (A-specific), encoded by 6666666.58896.peg.4469_org1.
- 13-methyl-tetra-decanoyl-ACP + H+ + Malonyl-[acyl-carrier protein] => 15-methyl-3-oxo-hexa-decanoyl-ACP + acyl carrier protein + CO2 in the c org1. 13-methyl-tetra-decanoyl-ACPmalonyl-[acyl-carrier-protein] C-acyltransferase (decarboxylating), encoded by (6666666.58896.peg.134_org1 or 6666666.58896.peg.4088_org1) and 6666666.58896.peg.3589_org1.
- 15-methyl-3-oxo-hexa-decanoyl-ACP + H+ + NADPH <=> 15-methyl-3-hydroxy-hexa-decanoyl-ACP + NADP+ in the c org1. 15-methyl-3-oxo-hexa-decanoyl-ACPNADP+ oxidoreductase, encoded by 6666666.58896.peg.2043_org1 or 6666666.58896.peg.4021_org1 or 6666666.58896.peg.1024_org1 or 6666666.58896.peg.2546_org1.
- 15-methyl-3-hydroxy-hexa-decanoyl-ACP => 15-methyl-trans-hexa-dec-2-enoyl-ACP + H2O in the c org1. 15-methyl-3-hydroxy-hexa-decanoyl-ACP hydro-lyase, encoded by 6666666.58896.peg.4486_org1.
- 15-methyl-trans-hexa-dec-2-enoyl-ACP + H+ + NADH => 15-methyl-hexa-decanoyl-ACP + NAD+ in the c org1. 15-methyl-trans-hexa-dec-2-enoyl-ACPNAD+ oxidoreductase (A-specific), encoded by 6666666.58896.peg.4469_org1.
- 2-methylbutanoyl-ACP,2-methylbutyryl-ACP + H+ + Malonyl-[acyl-carrier protein] => 4-methyl-3-oxo-hexanoyl-ACP + acyl carrier protein + CO2 in the c org1. 4-methyl-3-oxo-hexanoyl-ACPmalonyl-[acyl-carrier-protein] C-acyltransferase (decarboxylating), encoded by (6666666.58896.peg.134_org1 or 6666666.58896.peg.4088_org1) and 6666666.58896.peg.3589_org1.
- 4-methyl-3-oxo-hexanoyl-ACP + H+ + NADPH <=> 4-methyl-3-hydroxy-hexanoyl-ACP + NADP+ in the c org1. 4-methyl-3-oxo-hexanoyl-ACPNADP+ oxidoreductase, encoded by 6666666.58896.peg.2043_org1 or 6666666.58896.peg.4021_org1 or 6666666.58896.peg.1024_org1 or 6666666.58896.peg.2546_org1.
- 4-methyl-3-hydroxy-hexanoyl-ACP => 4-methyl-trans-hex-2-enoyl-ACP + H2O in the c org1. 4-methyl-3-hydroxy-hexanoyl-ACP hydro-lyase, encoded by 6666666.58896.peg.4486_org1.
- 4-methyl-trans-hex-2-enoyl-ACP + H+ + NADH => 4-methyl-hexanoyl-ACP + NAD+ in the c org1. 4-methyl-trans-hex-2-enoyl-ACPNAD+ oxidoreductase (A-specific), encoded by 6666666.58896.peg.4469_org1.
- 4-methyl-hexanoyl-ACP + H+ + Malonyl-[acyl-carrier protein] => 6-methyl-3-oxo-octanoyl-ACP + acyl carrier protein + CO2 in the c org1. 4-methyl-hexanoyl-ACPmalonyl-[acyl-carrier-protein] C-acyltransferase (decarboxylating), encoded by (6666666.58896.peg.134_org1 or 6666666.58896.peg.4088_org1) and 6666666.58896.peg.3589_org1.
- 6-methyl-3-oxo-octanoyl-ACP + H+ + NADPH <=> 6-methyl-3-hydroxy-octanoyl-ACP + NADP+ in the c org1. 6-methyl-3-oxo-octanoyl-ACPNADP+ oxidoreductase, encoded by 6666666.58896.peg.2043_org1 or 6666666.58896.peg.4021_org1 or 6666666.58896.peg.1024_org1 or 6666666.58896.peg.2546_org1.
- 6-methyl-3-hydroxy-octanoyl-ACP => 6-methyl-trans-oct-2-enoyl-ACP + H2O in the c org1. 6-methyl-3-hydroxy-octanoyl-ACP hydro-lyase, encoded by 6666666.58896.peg.4486_org1.
- 6-methyl-trans-oct-2-enoyl-ACP + H+ + NADH => 6-methyl-octanoyl-ACP + NAD+ in the c org1. 6-methyl-trans-oct-2-enoyl-ACPNAD+ oxidoreductase (A-specific), encoded by 6666666.58896.peg.4469_org1.
- 6-methyl-octanoyl-ACP + H+ + Malonyl-[acyl-carrier protein] => 8-methyl-3-oxo-decanoyl-ACP + acyl carrier protein + CO2 in the c org1. 6-methyl-octanoyl-ACPmalonyl-[acyl-carrier-protein] C-acyltransferase (decarboxylating), encoded by (6666666.58896.peg.134_org1 or 6666666.58896.peg.4088_org1) and 6666666.58896.peg.3589_org1.
- 8-methyl-3-oxo-decanoyl-ACP + H+ + NADPH <=> 8-methyl-3-hydroxy-decanoyl-ACP + NADP+ in the c org1. 8-methyl-3-oxo-decanoyl-ACPNADP+ oxidoreductase, encoded by 6666666.58896.peg.2043_org1 or 6666666.58896.peg.4021_org1 or 6666666.58896.peg.1024_org1 or 6666666.58896.peg.2546_org1.
- 8-methyl-3-hydroxy-decanoyl-ACP => 8-methyl-trans-dec-2-enoyl-ACP + H2O in the c org1. 8-methyl-3-hydroxy-decanoyl-ACP hydro-lyase, encoded by 6666666.58896.peg.4486_org1.
- 8-methyl-trans-dec-2-enoyl-ACP + H+ + NADH => 8-methyl-decanoyl-ACP + NAD+ in the c org1. 8-methyl-trans-dec-2-enoyl-ACPNAD+ oxidoreductase (A-specific), encoded by 6666666.58896.peg.4469_org1.
- 8-methyl-decanoyl-ACP + H+ + Malonyl-[acyl-carrier protein] => 10-methyl-3-oxo-dodecanoyl-ACP + acyl carrier protein + CO2 in the c org1. 8-methyl-decanoyl-ACPmalonyl-[acyl-carrier-protein] C-acyltransferase (decarboxylating), encoded by (6666666.58896.peg.134_org1 or 6666666.58896.peg.4088_org1) and 6666666.58896.peg.3589_org1.
- 10-methyl-3-oxo-dodecanoyl-ACP + H+ + NADPH <=> 10-methyl-3-hydroxy-dodecanoyl-ACP + NADP+ in the c org1. 10-methyl-3-oxo-dodecanoyl-ACPNADP+ oxidoreductase, encoded by 6666666.58896.peg.2043_org1 or 6666666.58896.peg.4021_org1 or 6666666.58896.peg.1024_org1 or 6666666.58896.peg.2546_org1.
- 10-methyl-3-hydroxy-dodecanoyl-ACP => 10-methyl-trans-dodec-2-enoyl-ACP + H2O in the c org1. 10-methyl-3-hydroxy-dodecanoyl-ACP hydro-lyase, encoded by 6666666.58896.peg.4486_org1.
- 10-methyl-trans-dodec-2-enoyl-ACP + H+ + NADH => 10-methyl-dodecanoyl-ACP + NAD+ in the c org1. 10-methyl-trans-dodec-2-enoyl-ACPNAD+ oxidoreductase (A-specific), encoded by 6666666.58896.peg.4469_org1.
- 10-methyl-dodecanoyl-ACP + H+ + Malonyl-[acyl-carrier protein] => 12-methyl-3-oxo-tetra-decanoyl-ACP + acyl carrier protein + CO2 in the c org1. 10-methyl-dodecanoyl-ACPmalonyl-[acyl-carrier-protein] C-acyltransferase (decarboxylating), encoded by (6666666.58896.peg.134_org1 or 6666666.58896.peg.4088_org1) and 6666666.58896.peg.3589_org1.
- 12-methyl-3-oxo-tetra-decanoyl-ACP + H+ + NADPH <=> 12-methyl-3-hydroxy-tetra-decanoyl-ACP + NADP+ in the c org1. 12-methyl-3-oxo-tetra-decanoyl-ACPNADP+ oxidoreductase, encoded by 6666666.58896.peg.2043_org1 or 6666666.58896.peg.4021_org1 or 6666666.58896.peg.1024_org1 or 6666666.58896.peg.2546_org1.
- 12-methyl-3-hydroxy-tetra-decanoyl-ACP => 12-methyl-trans-tetra-dec-2-enoyl-ACP + H2O in the c org1. 12-methyl-3-hydroxy-tetra-decanoyl-ACP hydro-lyase, encoded by 6666666.58896.peg.4486_org1.
- 12-methyl-trans-tetra-dec-2-enoyl-ACP + H+ + NADH => 12-methyl-tetra-decanoyl-ACP + NAD+ in the c org1. 12-methyl-trans-tetra-dec-2-enoyl-ACPNAD+ oxidoreductase (A-specific), encoded by 6666666.58896.peg.4469_org1.
- 12-methyl-tetra-decanoyl-ACP + H+ + Malonyl-[acyl-carrier protein] => 14-methyl-3-oxo-hexa-decanoyl-ACP + acyl carrier protein + CO2 in the c org1. 12-methyl-tetra-decanoyl-ACPmalonyl-[acyl-carrier-protein] C-acyltransferase (decarboxylating), encoded by (6666666.58896.peg.134_org1 or 6666666.58896.peg.4088_org1) and 6666666.58896.peg.3589_org1.
- 14-methyl-3-oxo-hexa-decanoyl-ACP + H+ + NADPH <=> 14-methyl-3-hydroxy-hexa-decanoyl-ACP + NADP+ in the c org1. 14-methyl-3-oxo-hexa-decanoyl-ACPNADP+ oxidoreductase, encoded by 6666666.58896.peg.2043_org1 or 6666666.58896.peg.4021_org1 or 6666666.58896.peg.1024_org1 or 6666666.58896.peg.2546_org1.
- 14-methyl-3-hydroxy-hexa-decanoyl-ACP => 14-methyl-trans-hexa-dec-2-enoyl-ACP + H2O in the c org1. 14-methyl-3-hydroxy-hexa-decanoyl-ACP hydro-lyase, encoded by 6666666.58896.peg.4486_org1.
- 14-methyl-trans-hexa-dec-2-enoyl-ACP + H+ + NADH => 14-methyl-hexa-decanoyl-ACP + NAD+ in the c org1. 14-methyl-trans-hexa-dec-2-enoyl-ACPNAD+ oxidoreductase (A-specific), encoded by 6666666.58896.peg.4469_org1.
- ATP + CoA + tetradecanoate (n-C14:0) <=> AMP + Diphosphate + Tetradecanoyl-CoA (n-C14:0CoA) in the c org1. fatty-acid--CoA ligase (tetradecanoate), encoded by 6666666.58896.peg.1304_org1 or 6666666.58896.peg.720_org1 or 6666666.58896.peg.2315_org1 or 6666666.58896.peg.3789_org1 or 6666666.58896.peg.2973_org1.
- ATP + CoA + Hexadecanoate (n-C16:0) <=> AMP + Palmitoyl-CoA (n-C16:0CoA) + Diphosphate in the c org1. fatty-acid--CoA ligase (hexadecanoate), encoded by 6666666.58896.peg.1304_org1 or 6666666.58896.peg.720_org1 or 6666666.58896.peg.2315_org1 or 6666666.58896.peg.3789_org1 or 6666666.58896.peg.2973_org1.
- ATP + CoA + Hexadecenoate (n-C16:1) <=> AMP + Hexadecenoyl-CoA (n-C16:1CoA) + Diphosphate in the c org1. Fatty-Acid- Coenzyme A Ligase (Hexadecenoate), encoded by 6666666.58896.peg.1304_org1 or 6666666.58896.peg.720_org1 or 6666666.58896.peg.2315_org1 or 6666666.58896.peg.3789_org1 or 6666666.58896.peg.2973_org1.
- ATP + CoA + octadecanoate (n-C18:0) <=> AMP + Diphosphate + Stearoyl-CoA (n-C18:0CoA) in the c org1. fatty-acid--CoA ligase (octadecanoate), encoded by 6666666.58896.peg.1304_org1 or 6666666.58896.peg.720_org1 or 6666666.58896.peg.2315_org1 or 6666666.58896.peg.3789_org1 or 6666666.58896.peg.2973_org1.
- ATP + CoA + octadecenoate (n-C18:1) <=> AMP + Octadecenoyl-CoA (n-C18:1CoA) + Diphosphate in the c org1. fatty-acid--CoA ligase (octadecenoate), encoded by 6666666.58896.peg.1304_org1 or 6666666.58896.peg.720_org1 or 6666666.58896.peg.2315_org1 or 6666666.58896.peg.3789_org1 or 6666666.58896.peg.2973_org1.
- ATP + CoA + Fatty acid (Anteiso-C15:0) <=> fa4coa,Anteiso-C15:0 CoA Anteisopentadecanoyl-CoA + AMP + Diphosphate in the c org1. fatty-acid--CoA ligase (ANTEISO15), encoded by 6666666.58896.peg.1304_org1 or 6666666.58896.peg.720_org1 or 6666666.58896.peg.2315_org1 or 6666666.58896.peg.3789_org1 or 6666666.58896.peg.2973_org1.
- ATP + CoA + Fatty acid (Anteiso-C17:0) <=> fa12coa,Anteiso-C17:0 CoA Anteisoheptadecanoyl-CoA + AMP + Diphosphate in the c org1. fatty-acid--CoA ligase (ANTEISO17), encoded by 6666666.58896.peg.1304_org1 or 6666666.58896.peg.720_org1 or 6666666.58896.peg.2315_org1 or 6666666.58896.peg.3789_org1 or 6666666.58896.peg.2973_org1.
- ATP + CoA + Fatty acid (Iso-C14:0) <=> AMP + fa1coa,Iso-C14:0 CoA Isotetradecanoyl-CoA + Diphosphate in the c org1. fatty-acid--CoA ligase (ISO14), encoded by 6666666.58896.peg.1304_org1 or 6666666.58896.peg.720_org1 or 6666666.58896.peg.2315_org1 or 6666666.58896.peg.3789_org1 or 6666666.58896.peg.2973_org1.
- ATP + CoA + Fatty acid (Iso-C15:0) <=> AMP + fa3coa,Iso-C15:0 CoA Isopentadecanoyl-CoA + Diphosphate in the c org1. fatty-acid--CoA ligase (ISO15), encoded by 6666666.58896.peg.1304_org1 or 6666666.58896.peg.720_org1 or 6666666.58896.peg.2315_org1 or 6666666.58896.peg.3789_org1 or 6666666.58896.peg.2973_org1.
- ATP + CoA + Fatty acid (iso-C16:0) <=> AMP + fa6coa,Iso-C16:0 CoA Isohexadecanoyl-CoA + Diphosphate in the c org1. fatty-acid--CoA ligase (ISO16), encoded by 6666666.58896.peg.1304_org1 or 6666666.58896.peg.720_org1 or 6666666.58896.peg.2315_org1 or 6666666.58896.peg.3789_org1 or 6666666.58896.peg.2973_org1.
- ATP + CoA + Fatty acid (Iso-C17:0) <=> AMP + fa11coa, Iso-C17:0 CoA Isoheptadecanoyl-CoA + Diphosphate in the c org1. fatty-acid--CoA ligase (ISO17), encoded by 6666666.58896.peg.1304_org1 or 6666666.58896.peg.720_org1 or 6666666.58896.peg.2315_org1 or 6666666.58896.peg.3789_org1 or 6666666.58896.peg.2973_org1.
- Acetyl-ACP + H+ + Malonyl-[acyl-carrier protein] => acyl carrier protein + Acetoacetyl-ACP + CO2 in the c org1. beta-ketoacyl-ACP synthase, encoded by (6666666.58896.peg.134_org1 or 6666666.58896.peg.4088_org1) and 6666666.58896.peg.3589_org1.
- Acetoacetyl-ACP + H+ + NADPH <=> (3R)-3-Hydroxyacyl-[acyl-carrier protein] + NADP+ in the c org1. 3-oxoacyl-[acyl-carrier-protein] reductase (n-C4:0), encoded by 6666666.58896.peg.2043_org1 or 6666666.58896.peg.4021_org1 or 6666666.58896.peg.1024_org1 or 6666666.58896.peg.2546_org1.
- (3R)-3-Hydroxyacyl-[acyl-carrier protein] => But-2-enoyl-[acyl-carrier protein] + H2O in the c org1. 3-hydroxyacyl-[acyl-carrier-protein] dehydratase (n-C4:0), encoded by 6666666.58896.peg.4486_org1.
- But-2-enoyl-[acyl-carrier protein] + H+ + NADH => Butyryl-ACP (n-C4:0ACP) + NAD+ in the c org1. enoyl-[acyl-carrier-protein] reductase (NADH) (n-C4:0), encoded by 6666666.58896.peg.4469_org1.
- Butyryl-ACP (n-C4:0ACP) + H+ + Malonyl-[acyl-carrier protein] => 3-Oxohexanoyl-[acyl-carrier protein] + acyl carrier protein + CO2 in the c org1. 3-oxoacyl-[acyl-carrier-protein] synthase (n-C6:0), encoded by (6666666.58896.peg.134_org1 or 6666666.58896.peg.4088_org1) and 6666666.58896.peg.3589_org1.
- 3-Oxohexanoyl-[acyl-carrier protein] + H+ + NADPH <=> (R)-3-Hydroxyhexanoyl-[acyl-carrier protein] + NADP+ in the c org1. 3-oxoacyl-[acyl-carrier-protein] reductase (n-C6:0), encoded by 6666666.58896.peg.2043_org1 or 6666666.58896.peg.4021_org1 or 6666666.58896.peg.1024_org1 or 6666666.58896.peg.2546_org1.
- (R)-3-Hydroxyhexanoyl-[acyl-carrier protein] => H2O + trans-Hex-2-enoyl-[acyl-carrier protein] in the c org1. 3-hydroxyacyl-[acyl-carrier-protein] dehydratase (n-C6:0), encoded by 6666666.58896.peg.4486_org1.
- H+ + NADH + trans-Hex-2-enoyl-[acyl-carrier protein] => Hexanoyl-ACP (n-C6:0ACP) + NAD+ in the c org1. enoyl-[acyl-carrier-protein] reductase (NADH) (n-C6:0), encoded by 6666666.58896.peg.4469_org1.
- H+ + Hexanoyl-ACP (n-C6:0ACP) + Malonyl-[acyl-carrier protein] => 3-Oxooctanoyl-[acyl-carrier protein] + acyl carrier protein + CO2 in the c org1. 3-oxoacyl-[acyl-carrier-protein] synthase (n-C8:0), encoded by (6666666.58896.peg.134_org1 or 6666666.58896.peg.4088_org1) and 6666666.58896.peg.3589_org1.
- 3-Oxooctanoyl-[acyl-carrier protein] + H+ + NADPH <=> (R)-3-Hydroxyoctanoyl-[acyl-carrier protein] + NADP+ in the c org1. 3-oxoacyl-[acyl-carrier-protein] reductase (n-C8:0), encoded by 6666666.58896.peg.2043_org1 or 6666666.58896.peg.4021_org1 or 6666666.58896.peg.1024_org1 or 6666666.58896.peg.2546_org1.